iZM4_478 (danlab-uw/zmRBA): genome-scale metabolic model of Zymomonas mobilis subsp. mobilis ZM4 = ATCC 31821
File i_ZM4_489_isoprene.xml in the GitHub repository danlab-uw/zmRBA.

The model has 876 reactions, 809 metabolites and 487 genes. Metabolites by compartment: cytoplasm 625, periplasm 93, extracellular 91.

Subsystems (reactions, genes):
- Cofactor and Prosthetic Group Biosynthesis: 135, 113
- Exchange: 93, 0
- Cell Envelope Biosynthesis: 92, 32
- Transport, Outer Membrane Porin: 80, 0
- Nucleotide Salvage Pathway: 73, 28
- Transport, Inner Membrane: 41, 11
- Glycerophospholipid Metabolism: 33, 11
- Alternate Carbon Metabolism: 28, 28
- Arginine and Proline Metabolism: 27, 27
- Purine and Pyrimidine Biosynthesis: 22, 22
- tRNA Charging: 21, 23
- Inorganic Ion Transport and Metabolism: 21, 15
- Tyrosine, Tryptophan, and Phenylalanine Metabolism: 19, 21
- Valine, Leucine, and Isoleucine Metabolism: 15, 11
- Threonine and Lysine Metabolism: 14, 15
- Biomass: 11, 27
- Cysteine Metabolism: 11, 20
- Histidine Metabolism: 11, 13
- Pentose Phosphate Pathway: 11, 9
- Glycolysis/Gluconeogenesis: 11, 14
- Murein Recycling: 10, 5
- Methionine Metabolism: 10, 9
- Oxidative Phosphorylation: 10, 21
- Transport, Outer Membrane: 7, 0
- Alanine and Aspartate Metabolism: 7, 7
- Citric Acid Cycle: 6, 6
- Pyruvate Metabolism: 6, 8
- Glycine and Serine Metabolism: 6, 6
- Membrane Lipid Metabolism: 5, 8
- Folate Metabolism: 5, 4
- Nitrogen Metabolism: 5, 5
- Unassigned: 4, 5
- Glutamate Metabolism: 4, 5
- Anaplerotic Reactions: 4, 5
- Heterologous Pathways: 4, 1
- Methylglyoxal Metabolism: 3, 5
- Lipopolysaccharide Biosynthesis / Recycling: 3, 7
- Glyoxylate Metabolism: 2, 1
- Energy metabolism: 2, 7
- cell envelope biosynthesis: 2, 1
- Energy Metabolism: 1, 1
- Folate metabolism: 1, 1

Biomass reaction Biomass reaction: 0.0549 Carbohydrates (Z. mobilis) + 0.0297 DNA (Z. mobilis) + 0.0769 Lipids (Z. mobilis) + 0.0275 Peptidoglycan (Z. mobilis) + 0.527 Protein (Z. mobilis) + 0.242 RNA (Z. mobilis) + 0.0428 Small Molecules (Z. mobilis) + 85.9968 ATP + 85.9968 H2O => 85.9968 ADP + 85.9968 H+ + 85.9968 Phosphate